Path2Models BMID000000141651: genome-scale metabolic model of Wigglesworthia glossinidia endosymbiont of Glossina morsitans morsitans (Yale colony)
Generated automatically from KEGG and MetaCyc with the SuBliMinaL Toolbox for the Path2Models project (PMID 24180668). The file also holds 980 placeholder transport steps without genes, one for each metabolite, which are not listed.

The model has 898 reactions, 1901 metabolites and 549 genes. Metabolites by compartment: intracellular 935, extracellular 933, biomass 33.
The model assigns no subsystems; reactions are grouped by the KEGG pathway of their KEGG reaction, so a group may be only a fragment of its pathway. Arrows are two-way because the pipeline did not curate directions.

Subsystems (reactions, genes):
- Reactions with no subsystem: 343, 134
- Purine metabolism: 62, 58
- Pyrimidine metabolism: 49, 47
- Fatty acid biosynthesis: 42, 10
- Pyruvate metabolism: 29, 29
- Glycolysis / Gluconeogenesis: 27, 28
- One carbon pool by folate: 23, 14
- Arginine and proline metabolism: 22, 10
- Aminoacyl-tRNA biosynthesis: 22, 45
- Citrate cycle (TCA cycle): 21, 15
- Alanine, aspartate and glutamate metabolism: 21, 24
- Folate biosynthesis: 21, 17
- Methane metabolism: 18, 21
- Carbon fixation in photosynthetic organisms: 18, 20
- Amino sugar and nucleotide sugar metabolism: 18, 22
- Ubiquinone and other terpenoid-quinone biosynthesis: 18, 13
- Biotin metabolism: 18, 14
- Carbon fixation pathways in prokaryotes: 17, 27
- Lysine biosynthesis: 15, 17
- Terpenoid backbone biosynthesis: 15, 20
- Pantothenate and CoA biosynthesis: 15, 16
- Porphyrin and chlorophyll metabolism: 15, 22
- Pentose phosphate pathway: 14, 18
- Glycine, serine and threonine metabolism: 13, 11
- Peptidoglycan biosynthesis: 13, 18
- Cysteine and methionine metabolism: 12, 9
- Lipopolysaccharide biosynthesis: 12, 14
- Glycerophospholipid metabolism: 12, 16
- Riboflavin metabolism: 11, 13
- Vitamin B6 metabolism: 11, 10
- Nicotinate and nicotinamide metabolism: 11, 12
- Phenylalanine, tyrosine and tryptophan biosynthesis: 10, 15
- Thiamine metabolism: 10, 11
- Glyoxylate and dicarboxylate metabolism: 9, 7
- Nitrogen metabolism: 7, 5
- Fructose and mannose metabolism: 6, 6
- Lysine degradation: 6, 3
- Inositol phosphate metabolism: 5, 4
- Starch and sucrose metabolism: 5, 8
- Propanoate metabolism: 5, 8
- Biosynthesis of unsaturated fatty acids: 5, 4
- Selenocompound metabolism: 5, 3
- D-Glutamine and D-glutamate metabolism: 5, 9
- Butanoate metabolism: 5, 7
- Galactose metabolism: 4, 4
- Valine, leucine and isoleucine degradation: 4, 5
- Glutathione metabolism: 4, 5
- Lipoic acid metabolism: 4, 2
- Pentose and glucuronate interconversions: 3, 6
- Cyanoamino acid metabolism: 3, 4
- Streptomycin biosynthesis: 3, 3
- Glycerolipid metabolism: 3, 4
- Taurine and hypotaurine metabolism: 2, 4
- D-Alanine metabolism: 2, 4
- Phenylalanine metabolism: 2, 1
- Ascorbate and aldarate metabolism: 1, 2
- Tetracycline biosynthesis: 1, 4
- Aflatoxin biosynthesis: 1, 4
- beta-Alanine metabolism: 1, 2
- Zeatin biosynthesis: 1, 1
- Biosynthesis of ansamycins: 1, 1
- Toluene degradation: 1, 1
- Benzoate degradation: 1, 0
- Dioxin degradation: 1, 0
- Xylene degradation: 1, 0
- Tropane, piperidine and pyridine alkaloid biosynthesis: 1, 1
- Retinol metabolism: 1, 1

Biomass reaction BIOMASS_REACTION: glycine + L-tyrosine zwitterion + L-aspartate(1-) + L-lysinium(1+) + L-threonine zwitterion + L-isoleucine zwitterion + L-leucine zwitterion + L-valine zwitterion + L-argininium(1+) + L-asparagine zwitterion + glutamate(1-) + L-glutamine zwitterion + L-proline + L-histidine zwitterion + L-alanine zwitterion + L-serine + L-cysteine zwitterion + L-methionine zwitterion + L-phenylalanine + L-tryptophan zwitterion + AMP + GMP(3-) + CMP + UMP(2-) + dAMP + dGMP(2-) + dCMP(2-) + dTMP + glycogen + ATP => ADP + phosphate + biomass